Glycerolipid metabolism - Campylobacter jejuni subsp. jejuni 00-2538
KEGG pathway cjeu00561
Organism: Campylobacter jejuni subsp. jejuni 00-2538 (Prokaryotes > Bacteria > Campylobacterota > Campylobacter)
The steps and any description are KEGG's general ones. This genome's genes are matched to them by orthology.
Class: Metabolism > Lipid metabolism

Reactions
* 1-Acyl-sn-glycerol 3-phosphate => Phosphatidate. Phosphatidate + CoA <=> 1-Acyl-sn-glycerol 3-phosphate + Acyl-CoA (R02241, EC 2.3.1.51). Catalysed by 1-acyl-sn-glycerol-3-phosphate acyltransferase: N565_00551.
* Acyl phosphate + sn-Glycerol 3-phosphate => 1-Acyl-sn-glycerol 3-phosphate. Acyl phosphate + sn-Glycerol 3-phosphate <=> 1-Acyl-sn-glycerol 3-phosphate + Orthophosphate (R12241, EC 2.3.1.275). Catalysed by acyl phosphate:glycerol-3-phosphate acyltransferase: N565_00391.
* 1,2-Diacyl-sn-glycerol => Phosphatidate. ATP + 1,2-Diacyl-sn-glycerol <=> ADP + Phosphatidate (R02240, EC 2.7.1.107). Catalysed by diacylglycerol kinase (ATP): N565_00238.
* Glycerol <=> D-Glyceraldehyde. Glycerol + NADP+ <=> D-Glyceraldehyde + NADPH + H+ (R01041, EC 1.1.1.2). Catalysed by alcohol dehydrogenase (NADP+): N565_01575.
* Acyl-[acyl-carrier protein] => Acyl phosphate. Acyl-[acyl-carrier protein] + Orthophosphate <=> Acyl phosphate + Acyl-carrier protein (R12240, EC 2.3.1.274). Catalysed by phosphate acyltransferase: N565_00364.
